Methane metabolism in Olsenella sp. oral taxon 807
Subsystem of 712411.0 (lanl/friendlyNets), a genome-scale metabolic model of Olsenella sp. oral taxon 807. It holds 5 reactions and 3 genes.
The model file names no subsystems; reactions are grouped by the subsystem or pathway that their identifiers have in BiGG, VMH, KEGG or MetaCyc, so a group may be only a fragment of its pathway.

1. methanol:NAD+ oxidoreductase (rxn00430_c0), EC 1.1.1.244
   Methanol + NAD -> NADH + Formaldehyde + H+  (cytosol)

2. S-(hydroxymethyl)glutathione synthase (rxn04791_c0), EC 4.4.1.22
   Formaldehyde + GSH <-> S-(Hydroxymethyl)glutathione  (cytosol)

3. ATP:D-fructose-6-phosphate 1-phosphotransferase (rxn00545_c0), EC 2.7.1.11
   D-fructose-6-phosphate + ATP -> D-fructose-1,6-bisphosphate + ADP + H+  (cytosol)
   Genes: WP_050343217.1

4. D-Fructose-1,6-bisphosphate 1-phosphohydrolase (rxn00549_c0), EC 3.1.3.11
   H2O + D-fructose-1,6-bisphosphate -> Phosphate + D-fructose-6-phosphate  (cytosol)
   Genes: WP_050344437.1

5. D-fructose-1,6-bisphosphate D-glyceraldehyde-3-phosphate-lyase (glycerone-phosphate-forming) (rxn00786_c0), EC 4.1.2.13
   D-fructose-1,6-bisphosphate <-> Glycerone-phosphate + Glyceraldehyde3-phosphate  (cytosol)
   Genes: WP_050343576.1